A KEGG organism pathway
Organism: Helicobacter pylori 35A (Prokaryotes > Bacteria > Campylobacterota > Helicobacter)
Genes are placed on KEGG's reference pathway by orthology. The organism may not use every step.

## Reaction sequence 1
Step 1: L-Serine => O-Acetyl-L-serine. L-Serine + Acetyl-CoA <=> O-Acetyl-L-serine + CoA (R00586, EC 2.3.1.30). Catalysed by serine O-acetyltransferase: cysE (HMPREF4655_21400).
Step 2: O-Acetyl-L-serine + Hydrogen sulfide => L-Cysteine. O-Acetyl-L-serine + Hydrogen sulfide <=> L-Cysteine + Acetate (R00897, EC 2.5.1.47). Catalysed by cysteine synthase: HMPREF4655_20347.

The pathway described above: Sulfur metabolism - Helicobacter pylori 35A
KEGG pathway hpo00920
Class: Metabolism > Energy metabolism

## Modules complete in this genome
- Cysteine biosynthesis, serine => cysteine (M00021)
